One subsystem of AGORA2 Streptococcus pneumoniae 670 6B, a genome-scale metabolic model of Streptococcus pneumoniae 670 6B, version 2.01: 3 reactions and 2 genes.

reaction | equation | compartment | EC | gene rule | PMID
L-Glutamate 5-Semialdehyde Dehydratase (Spontaneous) | L-Glutamate 5-semialdehyde -> 1-Pyrroline-5-carboxylate + Water + proton | cytosol | - | - | -
ornithine carbamoyltransferase | Carbamoyl phosphate + Ornithine <-> L-citrulline + proton + hydrogenphosphate | cytosol | 2.1.3.3 | 189423.5.2426_21.peg | -
Spermidine Synthase | S-Adenosylmethioninamine + Putrescine -> 5-Methylthioadenosine + proton + Spermidine | cytosol | 2.5.1.16 | SP670_RS06950 | -

Subsystem: Urea cycle